AGORA2 Shigella flexneri 5 str 8401, a genome-scale metabolic model of Shigella flexneri 5 str 8401: subsystems with one or two reactions

Carbon fixation pathways in prokaryotes
1. 3-Hydroxypropionyl-CoA hydro-lyase
   3-hydroxypropanoyl-CoA(4-) <-> H2O + acryloyl-CoA(4-)  (cytosol)
   Genes: SFV_RS20165 or SFV_RS13420

Aminobenzoate degradation
1. 4-Nitrophenyl phosphate phosphohydrolase, EC 3.1.3.1, 3.1.3.2, 3.1.3.41
   4-nitrophenyl phosphate(2-) + H2O -> H+ + phosphate + 4-Hydroxynitrobenzene, p-Nitrophenol  (cytosol)
   Genes: SFV_RS01935
2. Acylamide aminohydrolase, EC 3.5.1.4
   Benzamide + H2O -> benzoate + Ammonium  (cytosol)
   Genes: SFV_RS01715

Beta-alanine metabolism
1. Aminobutyraldehyde Dehydrogenase, EC 1.2.1.-, 1.2.1.19, 1.2.1.3
   4-Aminobutanal + H2O + NAD+ -> 4-Aminobutanoate + 2 H+ + NADH  (cytosol)
   Genes: SFV_RS09855
2. Aspartate 1-Decarboxylase, EC 4.1.1.11, 4.1.1.15
   L-aspartate + H+ -> beta-alanine + CO2  (cytosol)
   Genes: 373384.11.140.peg

Transport, extracellular
1. Benzamide diffusion extracellular to periplasm
   Benzamide [extracellular space] <-> Benzamide [periplasm]

Biosynthesis of siderophore group nonribosomal peptides
1. isochorismatase, EC 3.3.2.1
   H2O + Isochorismate -> 2,3-Dihydro-2,3-dihydroxybenzoate + Pyruvate  (cytosol)
   Genes: SFV_RS03010
2. 2,3-dihydro-2,3-dihydroxybenzoate dehydrogenase, EC 1.3.1.28
   2,3-Dihydro-2,3-dihydroxybenzoate + NAD+ <-> 2,3-Dihydroxybenzoate + H+ + NADH  (cytosol)
   Genes: SFV_RS03015

Nucleotide sugar metabolism
1. Glucose-1-Phosphate Thymidylyltransferase, EC 2.7.7.24
   dTTP + D-Glucose 1-phosphate + H+ -> dTDP-glucose(2-) + Diphosphate  (cytosol)
   Genes: SFV_RS11780 or SFV_RS27710
2. DTDPglucose 4, 6-Dehydratase, EC 4.2.1.46
   dTDP-glucose(2-) -> dTDP-4-dehydro-6-deoxy-alpha-D-glucose(2-) + H2O  (cytosol)
   Genes: SFV_RS27715 or SFV_RS11790

Heparan sulfate degradation
1. B-galactosidase (Lactulose)
   H2O + Lactulose -> D-Fructose + D-Galactose  (cytosol)
   Genes: 373384.11.3568_12.peg

tRNA Charging
1. glutamyl-tRNA reductase, EC 1.2.1.70
   L-Glutamyl-tRNA(Glu) + H+ + NADPH -> L-Glutamate 1-semialdehyde + NADP+ + tRNA (Glu)  (cytosol)
   Genes: SFV_RS06815
2. Glutamyl-tRNA synthetase, EC 6.1.1.17
   ATP + L-glutamate + tRNA (Glu) -> AMP + L-Glutamyl-tRNA(Glu) + Diphosphate  (cytosol)
   Genes: SFV_RS13665

Miscellaneous
1. Carboxylic Acid Dissociation, EC 4.2.1.1
   CO2 + H2O <-> H+ + Bicarbonate  (cytosol)
   Genes: SFV_RS00650

Squalene and cholesterol synthesis
1. Isopentenyl-Diphosphate D-Isomerase, EC 5.3.3.2
   Isopentenyl diphosphate <-> Dimethylallyl diphosphate  (cytosol)
   Genes: SFV_RS16300

Oxidative phosphorylation
1. Inorganic Diphosphatase, EC 3.6.1.1
   H2O + Diphosphate -> H+ + 2 phosphate  (cytosol)
   Genes: SFV_RS23485

Lipoate metabolism
1. RE1944, EC 2.3.1.65
   ATP + Lipoate <-> lipoyl-AMP(1-) + Diphosphate  (cytosol)
   Genes: SFV_RS24320

Selenoamino acid metabolism
1. Selenophosphate Synthase, EC 2.7.9.3
   ATP + H2O + Selenide -> AMP + phosphate + Selenophosphate  (cytosol)
   Genes: SFV_RS08140